# Selenocompound metabolism - Corynebacterium diphtheriae HC01
KEGG pathway cdt00450
Organism: Corynebacterium diphtheriae HC01 (Prokaryotes > Bacteria > Actinomycetota > Corynebacterium)
Derived from the reference map by orthology, which does not show that the pathway is active here.
Class: Metabolism > Metabolism of other amino acids

## Reactions
- L-Selenocysteine => L-Alanine + Hydrogen selenide. L-Selenocysteine + Reduced acceptor <=> Hydrogen selenide + L-Alanine + Acceptor (R03599, EC 4.4.1.16). Catalysed by cysteine desulfurase / selenocysteine lyase: sufS (CDHC01_1220).
- L-Selenocystathionine => Selenohomocysteine. L-Selenocystathionine + H2O <=> Selenohomocysteine + Ammonia + Pyruvate (R04941, EC 4.4.1.13). Catalysed by cysteine-S-conjugate beta-lyase: aecD (CDHC01_1672).
- Selenohomocysteine => L-Selenomethionine. Selenohomocysteine + 5-Methyltetrahydropteroyltri-L-glutamate <=> L-Selenomethionine + Tetrahydropteroyltri-L-glutamate (R09365, EC 2.1.1.13). Catalysed by 5-methyltetrahydrofolate--homocysteine methyltransferase: metH (CDHC01_1188).
- L-Selenomethionine => Selenomethionyl-tRNA(Met). ATP + L-Selenomethionine + tRNA(Met) <=> AMP + Diphosphate + Selenomethionyl-tRNA(Met) (R04773, EC 6.1.1.10). Catalysed by methionyl-tRNA synthetase: metS (CDHC01_0785).
- Selenite => Hydrogen selenide. Hydrogen selenide + 3 NADP+ + 3 H2O <=> Selenite + 3 NADPH + 5 H+ (R03596, EC 1.8.1.9). Catalysed by thioredoxin reductase (NADPH): trxB (CDHC01_2252).
- Methylselenic acid => Methaneselenol. 2 NADPH + 2 H+ + Methylselenic acid <=> 2 NADP+ + 2 H2O + Methaneselenol (R09372, EC 1.8.1.9). Catalysed by thioredoxin reductase (NADPH): trxB.
